Lactobacillus bombicola strain R-53102 (Tjmoutinho/Lactobacillus): genome-scale metabolic model of Lactobacillus bombicola
File 1505723.3.xml in the GitHub repository Tjmoutinho/Lactobacillus.

The model has 799 reactions, 887 metabolites and 371 genes. Metabolites by compartment: cytosol 800, extracellular 87.
The model file names no subsystems; reactions are grouped by the subsystem or pathway that their identifiers have in BiGG, VMH, KEGG or MetaCyc, so a group may be only a fragment of its pathway.

Subsystems (reactions, genes):
- Reactions with no subsystem: 232, 161
- Transport: 88, 59
- Exchange and demand reactions: 88, 0
- Purine metabolism: 34, 21
- Pyrimidine metabolism: 33, 26
- Porphyrin and chlorophyll metabolism: 16, 2
- Glycolysis / Gluconeogenesis: 14, 19
- Amino sugar and nucleotide sugar metabolism: 12, 9
- Pentose phosphate pathway: 11, 13
- Pentose and glucuronate interconversions: 10, 14
- Arginine and proline metabolism: 10, 6
- Galactose metabolism: 9, 13
- Terpenoid backbone biosynthesis: 9, 8
- Alanine, aspartate and glutamate metabolism: 8, 8
- Glycerophospholipid metabolism: 8, 6
- Thiamine metabolism: 8, 8
- Peptidoglycan biosynthesis: 7, 4
- Starch and sucrose metabolism: 7, 8
- Lysine biosynthesis: 7, 4
- One carbon pool by folate: 7, 4
- Naphthalene degradation: 7, 2
- Ubiquinone and other terpenoid-quinone biosynthesis: 7, 2
- Nicotinate and nicotinamide metabolism: 7, 6
- Propanoate metabolism: 6, 6
- Glycine, serine and threonine metabolism: 6, 5
- Pyruvate metabolism: 6, 7
- Fatty acid elongation: 6, 1
- Pantothenate and CoA biosynthesis: 6, 3
- Anthocyanin biosynthesis: 6, 1
- Fructose and mannose metabolism: 6, 6
- Primary bile acid biosynthesis: 4, 1
- Cysteine and methionine metabolism: 4, 4
- Atrazine degradation: 4, 2
- Retinol metabolism: 4, 2
- Valine, leucine and isoleucine degradation: 4, 2
- Methane metabolism: 3, 5
- Geraniol degradation: 3, 1
- Glyoxylate and dicarboxylate metabolism: 3, 2
- Carbon fixation in photosynthetic organisms: 3, 3
- Drug metabolism - cytochrome P450: 3, 1
- Glutathione metabolism: 3, 3
- D-Glutamine and D-glutamate metabolism: 3, 3
- Limonene and pinene degradation: 2, 1
- Vitamin B6 metabolism: 2, 1
- Taurine and hypotaurine metabolism: 2, 2
- Fatty Acid Degradation: 2, 2
- Sphingolipid metabolism: 2, 2
- Riboflavin metabolism: 2, 1
- Histidine metabolism: 2, 2
- Phenylalanine, tyrosine and tryptophan biosynthesis: 2, 2
- Ether lipid metabolism: 2, 1
- Ascorbate and aldarate metabolism: 2, 2
- Polycyclic aromatic hydrocarbon degradation: 2, 1
- Chloroalkane and chloroalkene degradation: 2, 1
- Tryptophan metabolism: 2, 1
- D-Alanine metabolism: 2, 2
- Carotenoid biosynthesis: 2, 2
- Glycerolipid metabolism: 2, 2
- Benzoate degradation: 2, 1
- Tyrosine metabolism: 2, 2
- Folate biosynthesis: 2, 1
- Fatty acid biosynthesis: 2, 0
- (aminomethyl)phosphonate degradation: 1, 1
- beta-Alanine metabolism: 1, 1
- Phosphonate and phosphinate metabolism: 1, 1
- poly(ribitol phosphate) wall teichoic acid biosynthesis I (B. subtilis): 1, 1
- fructan biosynthesis: 1, 1
- glycerol degradation I: 1, 1
- citrate lyase activation: 1, 1
- Inositol phosphate metabolism: 1, 1
- Clavulanic acid biosynthesis: 1, 1
- Synthesis and degradation of ketone bodies: 1, 1
- Lysine degradation: 1, 0
- Flavone and flavonol biosynthesis: 1, 1
- Butanoate metabolism: 1, 2
- Streptomycin biosynthesis: 1, 2
- rubber biosynthesis: 1, 1
- Nitrogen metabolism: 1, 1
- sophoraflavanone G biosynthesis: 1, 1
- glycerol degradation V: 1, 3
- heterolactic fermentation: 1, 1
- ATP biosynthesis: 1, 5
- Citrate cycle (TCA cycle): 1, 1
- Lipopolysaccharide biosynthesis: 1, 1
- superpathway of methylglyoxal degradation: 1, 2
- Cyanoamino acid metabolism: 1, 1
- Metabolism of xenobiotics by cytochrome P450: 1, 1
- Glycosphingolipid biosynthesis - ganglio series: 1, 1
- vicianin bioactivation: 1, 1
- L-lysine biosynthesis V: 1, 1
- Drug metabolism - other enzymes: 1, 1
- C5-Branched dibasic acid metabolism: 1, 1
- sedoheptulose bisphosphate bypass: 1, 3
- Polyketide sugar unit biosynthesis: 1, 1
- pentose phosphate pathway (oxidative branch) I: 1, 1
- superpathway of chorismate metabolism: 1, 0
- enterobacterial common antigen biosynthesis: 1, 0
- L-leucine degradation I: 1, 0
- L-isoleucine degradation I: 1, 0

Biomass reaction GramPositiveBiomass auto biomass: 41.2914 ATP + 0.00793966 NAD + 0.00793966 NADP + 0.00793966 CoA + 0.00793966 FAD + 0.00793966 Pyridoxal phosphate + 0.00793966 S-Adenosyl-L-methionine + 0.261005 L-Glutamate + 0.00793966 Heme + 0.00793966 Mn2+ + 0.409331 Glycine + 0.00793966 Zn2+ + 0.267561 L-Alanine + 0.0424026 GTP + 0.323695 L-Lysine + 0.148326 L-Aspartate + 0.00793966 GSH + 0.00793966 Sulfate + 0.193398 L-Arginine + 0.0261242 CTP + 0.261005 L-Glutamine + 0.216753 L-Serine + 0.00793966 TPP + 0.00793966 Cu2+ + 0.113498 L-Methionine + 0.0282247 UTP + 0.00793966 Ca2+ + 0.0544956 L-Tryptophan + 0.176189 L-Phenylalanine + 41.257 H+ + 0.11104 L-Tyrosine + 0.056954 L-Cysteine + 0.00793966 Tetrahydrofolate + 0.00793966 Cl- + 0.34746 L-Leucine + 0.0175699 dATP + 0.00793966 Putrescine + 0.0819482 L-Histidine + 0.161028 L-Proline + 0.148326 L-Asparagine + 0.00793966 Co2+ + 0.307716 L-Valine + 0.186842 L-Threonine + 0.00793966 Calomide + 0.00793966 10-Formyltetrahydrofolate + 0.00793966 K+ + 0.00793966 Riboflavin + 0.00930773 dGTP + 0.00793966 Mg + 0.00793966 Spermidine + 0.270429 L-Isoleucine + 0.00793966 5-Methyltetrahydrofolate + 0.00930773 dCTP + 0.0175699 TTP + 0.00793966 Siroheme + 0.00180606 Bactoprenyl diphosphate + 0.00793966 Fe2+ + 0.00793966 fe3 + 0.00180606 tcam + 0.00793966 ACP + 0.00793966 2-Demethylmenaquinone 8 + 0.00793966 Menaquinone 8 + 0.00858713 phosphatidylethanolamine dioctadecanoyl + 0.00858713 Phosphatidylglycerol dioctadecanoyl + 0.00793966 Ubiquinone-8 + 0.00180606 Peptidoglycan polymer (n subunits) + 0.00180606 glycerol teichoic acid (n=45), linked, unsubstituted + 0.00180606 glycerol teichoic acid (n=45), linked, D-ala substituted + 0.00180606 glycerol teichoic acid (n=45), linked, glucose substituted + 0.00858713 Diisoheptadecanoylphosphatidylethanolamine + 0.00858713 Dianteisoheptadecanoylphosphatidylethanolamine + 0.00858713 Diisoheptadecanoylphosphatidylglycerol + 0.00858713 Dianteisoheptadecanoylphosphatidylglycerol + 0.00180606 Stearoyllipoteichoic acid (n=24), linked, unsubstituted + 0.00180606 Isoheptadecanoyllipoteichoic acid (n=24), linked, unsubstituted + 0.00180606 Anteisoheptadecanoyllipoteichoic acid (n=24), linked, unsubstituted + 0.00180606 Stearoyllipoteichoic acid (n=24), linked, glucose substituted + 0.00180606 Isoheptadecanoyllipoteichoic acid (n=24), linked, glucose substituted + 0.00180606 Anteisoheptadecanoyllipoteichoic acid (n=24), linked, glucose substituted + 0.00180606 Stearoyllipoteichoic acid (n=24), linked, N-acetyl-D-glucosamine + 0.00180606 Isoheptadecanoyllipoteichoic acid (n=24), linked, N-acetyl-D-glucosamine + 0.00180606 Anteisoheptadecanoyllipoteichoic acid (n=24), linked, N-acetyl-D-glucosamine + 0.00180606 Stearoyllipoteichoic acid (n=24), linked, D-alanine substituted + 0.00180606 Isoheptadecanoyllipoteichoic acid (n=24), linked, D-alanine substituted + 0.00180606 Anteisoheptadecanoyllipoteichoic acid (n=24), linked, D-alanine substituted + 0.00858713 Stearoylcardiolipin (B. subtilis) + 0.00858713 Isoheptadecanoylcardiolipin (B. subtilis) + 0.00858713 Anteisoheptadecanoylcardiolipin (B. subtilis) + Protein biosynthesis + DNA replication + RNA transcription => 45.354 H2O + 41.257 ADP + 41.2491 Phosphate + 0.184902 PPi + 0.00793966 Dimethylbenzimidazole + 0.00793966 Cobinamide + Biomass + 0.00793966 apo-ACP + 0.00722423 Peptidoglycan polymer (n-1 subunits)